Cardiolipin Biosynthesis CL(i-12:0/i-15:0/19:0/25:0) (SMP0564508)

Organism: Bos taurus
Category: Metabolite Pathway / Metabolic
Propagated by homology from SMP0401337

Summary:
Cardiolipin (CL) is an important component of the inner mitochondrial membrane where it constitutes about 20% of the total lipid composition. It is essential for the optimal function of numerous enzymes that are involved in mitochondrial energy metabolism (Wikipedia). Cardiolipin biosynthesis occurs mainly in the mitochondria, but there also exists an alternative synthesis route for CDP-diacylglycerol that takes place in the endoplasmic reticulum. This second route may supplement this pathway. All membrane-localized enzymes are coloured dark green in the image. First, dihydroxyacetone phosphate (or glycerone phosphate) from glycolysis is used by the cytosolic enzyme glycerol-3-phosphate dehydrogenase [NAD(+)] to synthesize sn-glycerol 3-phosphate. Second, the mitochondrial outer membrane enzyme glycerol-3-phosphate acyltransferase esterifies an acyl-group to the sn-1 position of sn-glycerol 3-phosphate to form 1-acyl-sn-glycerol 3-phosphate (lysophosphatidic acid or LPA). Third, the enzyme 1-acyl-sn-glycerol-3-phosphate acyltransferase converts LPA into phosphatidic acid (PA or 1,2-diacyl-sn-glycerol 3-phosphate) by esterifying an acyl-group to the sn-2 position of the glycerol backbone. PA is then transferred to the inner mitochondrial membrane to continue cardiolipin synthesis. Fourth, magnesium-dependent phosphatidate cytidylyltransferase catalyzes the conversion of PA into CDP-diacylglycerol. Fifth, CDP-diacylglycerol--glycerol-3-phosphate 3-phosphatidyltransferase synthesizes phosphatidylglycerophosphate (PGP). Sixth, phosphatidylglycerophosphatase and protein-tyrosine phosphatase dephosphorylates PGP to form phosphatidylglycerol (PG). Last, cardiolipin synthase catalyzes the synthesis of cardiolipin by transferring a phosphatidyl group from a second CDP-diacylglycerol to PG. It requires a divalent metal cation cofactor.

Proteins:
Glycerol-3-phosphate dehydrogenase [NAD(+)], cytoplasmic (GPD1, Q5EA88); Glycerol-3-phosphate dehydrogenase [NAD(+)], cytoplasmic (GPD1, Q2HJE6); Phosphatidate cytidylyltransferase 2 (CDS2, A0JNC1); CDP-diacylglycerol--glycerol-3-phosphate 3-phosphatidyltransferase, mitochondrial (PGS1, Q2KJ28); Glycerol-3-phosphate acyltransferase; 1-Acyl-sn-glycerol-3-phosphate acyltransferase epsilon; Phosphatidylglycerophosphatase and protein-tyrosine phosphatase 1; Cardiolipin synthase

Genes in the diagram:
GPAM, AGPAT4, PTPMT1, CRLS1

Metabolites:
CDP-DG(i-12:0/i-15:0); Coenzyme A; Cytidine monophosphate; Cytidine triphosphate; Dihydroxyacetone phosphate; Glycerol 3-phosphate; Hydrogen Ion; Isododecanoyl-CoA; Isopentadecanoyl-CoA; LysoPA(i-12:0/0:0); NAD; NADH; PA(i-12:0/i-15:0); PG(16:0/16:0); PGP(i-12:0/i-15:0); Phosphate; Pyrophosphate; Water

Reactions among these elements:
1. Dihydroxyacetone phosphate + NADH => Glycerol 3-phosphate + NAD; catalysed by Glycerol-3-phosphate dehydrogenase [NAD(+)], cytoplasmic (GPD1)
2. Isododecanoyl-CoA + Glycerol 3-phosphate => Coenzyme A + LysoPA(i-12:0/0:0); catalysed by Glycerol-3-phosphate acyltransferase
3. LysoPA(i-12:0/0:0) + Isopentadecanoyl-CoA => PA(i-12:0/i-15:0) + Coenzyme A; catalysed by 1-Acyl-sn-glycerol-3-phosphate acyltransferase epsilon
4. Cytidine triphosphate + PA(i-12:0/i-15:0) => Pyrophosphate + CDP-DG(i-12:0/i-15:0); catalysed by Phosphatidate cytidylyltransferase 2
5. CDP-DG(i-12:0/i-15:0) + Glycerol 3-phosphate => PGP(i-12:0/i-15:0) + Cytidine monophosphate; catalysed by CDP-diacylglycerol--glycerol-3-phosphate 3-phosphatidyltransferase, mitochondrial

References:
PMID 16305752, PMID 16276094, PMID 19393038